Reactions with no subsystem in Latilactobacillus curvatus (part 3 of 3)
Subsystem of Latilactobacillus_curvatus_ELA214062__testmultiplegenomes.RAST.fbamodel (TheMEMOLab/SalmonMicrobialGenomeAtlas_SMGA), a genome-scale metabolic model of Latilactobacillus curvatus. It holds 230 reactions and 172 genes.

149. dTDP-6-deoxy-L-mannose:NADP+ 4-oxidoreductase (rxn03269_c0), EC 1.1.1.133
   NADP + GDP-L-rhamnose <-> NADPH + H+ + GDP-4-oxo-L-rhamnose  (cytosol_0)
   Genes: Latilactobacillus_curvatus_ELA214062__testmultiplegenomes.RAST.CDS.101

150. N-Acetyl-D-glucosamine(anhydrous)N-Acetylmuramyl-tripeptide amidase (rxn08073_c0)
   H2O + N-Acetyl-D-glucosamine(anhydrous)N-Acetylmuramyl-tripeptide <-> L-alanine-D-glutamate-meso-2,6-diaminoheptanedioate + N-Acetyl-D-glucosamine(anhydrous)N-Acetylmuramic acid  (cytosol_0)
   Genes: Latilactobacillus_curvatus_ELA214062__testmultiplegenomes.RAST.CDS.1514

151. anhydrous-N-Acetylmuramyl-tripeptide amidase (rxn08123_c0)
   H2O + 1,6-anhydrous-N-Acetylmuramyl-tripeptide <-> L-alanine-D-glutamate-meso-2,6-diaminoheptanedioate + 1,6-anhydrous-N-Acetylmuramate  (cytosol_0)
   Genes: Latilactobacillus_curvatus_ELA214062__testmultiplegenomes.RAST.CDS.1514

152. anhydrous-N-Acetylmuramyl-tetrapeptide amidase (rxn08124_c0)
   H2O + 1,6-anhydrous-N-Acetylmuramyl-tetrapeptide <-> L-alanine-D-glutamate-meso-2,6-diaminoheptanedioate-D-alanine + 1,6-anhydrous-N-Acetylmuramate  (cytosol_0)
   Genes: Latilactobacillus_curvatus_ELA214062__testmultiplegenomes.RAST.CDS.1514

153. isohexadecanoyl-Diacylglycerol kinase (rxn10258_c0), EC 2.7.1.107
   ATP + 1,2-Diisohexadecanoyl-sn-glycerol -> ADP + 1,2-diisohexadecanoyl-sn-glycerol 3-phosphate  (cytosol_0)
   Genes: Latilactobacillus_curvatus_ELA214062__testmultiplegenomes.RAST.CDS.1500

154. isohexadecanoyl-phosphatidate cytidylyltransferase (rxn10225_c0), EC 2.7.7.41
   CTP + 1,2-diisohexadecanoyl-sn-glycerol 3-phosphate -> PPi + H+ + CDP-1,2-diisohexadecanoylglycerol  (cytosol_0)
   Genes: Latilactobacillus_curvatus_ELA214062__testmultiplegenomes.RAST.CDS.804

155. Lysophospholipase L2 (2-acylglycerophosphoglycerol, n-C14:1) (rxn08847_c0), EC 3.1.1.5
   H2O + 2-Acyl-sn-glycero-3-phosphoglycerol tetradec-7-enoyl -> H+ + Glycerophosphoglycerol + tetradecenoate  (cytosol_0)
   Genes: Latilactobacillus_curvatus_ELA214062__testmultiplegenomes.RAST.CDS.27 or Latilactobacillus_curvatus_ELA214062__testmultiplegenomes.RAST.CDS.26

156. diacylglycerol kinase (n-C18:0) (rxn08299_c0), EC 2.7.1.107
   ATP + 1,2-Diacyl-sn-glycerol dioctadecanoyl -> ADP + 1,2-dioctadecanoyl-sn-glycerol 3-phosphate  (cytosol_0)
   Genes: Latilactobacillus_curvatus_ELA214062__testmultiplegenomes.RAST.CDS.1500

157. CDP-diacylglycerol synthetase (n-C18:0) (rxn08311_c0), EC 2.7.7.41
   CTP + 1,2-dioctadecanoyl-sn-glycerol 3-phosphate -> PPi + H+ + CDP-1,2-dioctadecanoylglycerol  (cytosol_0)
   Genes: Latilactobacillus_curvatus_ELA214062__testmultiplegenomes.RAST.CDS.804

158. 3-Phospho-D-glyceroyl phosphate phosphohydrolase (rxn01103_c0), EC 3.6.1.7
   H2O + 1,3-Bisphospho-D-glycerate -> Phosphate + H+ + 3-Phosphoglycerate  (cytosol_0)
   Genes: Latilactobacillus_curvatus_ELA214062__testmultiplegenomes.RAST.CDS.1077

159. ATP:D-fructose 6-phosphotransferase (rxn00547_c0), EC 2.7.1.1, 2.7.1.4
   ATP + D-Fructose -> ADP + H+ + D-fructose-6-phosphate  (cytosol_0)
   Genes: Latilactobacillus_curvatus_ELA214062__testmultiplegenomes.RAST.CDS.1563

160. D glucose 6 phosphate aldose ketose isomerase (rxn00558_c0), EC 5.3.1.9
   D-glucose-6-phosphate <-> D-fructose-6-phosphate  (cytosol_0)
   Genes: Latilactobacillus_curvatus_ELA214062__testmultiplegenomes.RAST.CDS.1039

161. D mannose 6 phosphate aldose ketose isomerase (rxn00559_c0), EC 5.3.1.8
   D-mannose-6-phosphate <-> D-fructose-6-phosphate  (cytosol_0)
   Genes: Latilactobacillus_curvatus_ELA214062__testmultiplegenomes.RAST.CDS.1003

162. Arbutin 6-phosphate glucohydrolase (rxn08025_c0), EC 3.2.1.86
   H2O + Arbutin-6P <-> D-glucose-6-phosphate + Quinol  (cytosol_0)
   Genes: Latilactobacillus_curvatus_ELA214062__testmultiplegenomes.RAST.CDS.920 or Latilactobacillus_curvatus_ELA214062__testmultiplegenomes.RAST.CDS.1604 or Latilactobacillus_curvatus_ELA214062__testmultiplegenomes.RAST.CDS.132

163. trehalose 6-phosphate:phosphate b-D-glucosyltransferase (rxn04020_c0), EC 2.4.1.216
   D-glucose-6-phosphate + beta-D-Glucose 1-phosphate -> Phosphate + Trehalose 6-phosphate  (cytosol_0)
   Genes: Latilactobacillus_curvatus_ELA214062__testmultiplegenomes.RAST.CDS.1801

164. 11-methyl-trans-dodec-2-enoyl-ACP:NAD+ oxidoreductase (A-specific) (rxn05442_c0), EC 1.3.1.0
   NADH + H+ + 11-methyl-trans-dodec-2-enoyl-ACP -> NAD + 11-methyl-dodecanoyl-ACP  (cytosol_0)
   Genes: Latilactobacillus_curvatus_ELA214062__testmultiplegenomes.RAST.CDS.1348 or Latilactobacillus_curvatus_ELA214062__testmultiplegenomes.RAST.CDS.1349

165. 6 phospho beta glucosidase (rxn09992_c0)
   H2O + Salicin-6P -> D-glucose-6-phosphate + Saligenin  (cytosol_0)
   Genes: Latilactobacillus_curvatus_ELA214062__testmultiplegenomes.RAST.CDS.1604 or Latilactobacillus_curvatus_ELA214062__testmultiplegenomes.RAST.CDS.132 or Latilactobacillus_curvatus_ELA214062__testmultiplegenomes.RAST.CDS.920

166. isoheptadecanoyl-Diacylglycerol kinase (rxn10253_c0), EC 2.7.1.107
   ATP + 1,2-Diisoheptadecanoyl-sn-glycerol <-> ADP + 1,2-diisoheptadecanoyl-sn-glycerol 3-phosphate  (cytosol_0)
   Genes: Latilactobacillus_curvatus_ELA214062__testmultiplegenomes.RAST.CDS.1500

167. isoheptadecanoyl-phosphatidate cytidylyltransferase (rxn10220_c0), EC 2.7.7.41
   CTP + 1,2-diisoheptadecanoyl-sn-glycerol 3-phosphate -> PPi + H+ + CDP-1,2-diisoheptadecanoylglycerol  (cytosol_0)
   Genes: Latilactobacillus_curvatus_ELA214062__testmultiplegenomes.RAST.CDS.804

168. rxn04132 (rxn04132_c0)
   H2O + 5-Hydroxyisourate -> CO2 + H+ + (R)-Allantoin  (cytosol_0)
   Genes: unknown gene

169. anteisopentadecanoyl-Diacylglycerol kinase (rxn10257_c0), EC 2.7.1.107
   ATP + 1,2-Dianteisopentadecanoyl-sn-glycerol <-> ADP + 1,2-dianteisopentadecanoyl-sn-glycerol 3-phosphate  (cytosol_0)
   Genes: Latilactobacillus_curvatus_ELA214062__testmultiplegenomes.RAST.CDS.1500

170. anteisopentadecanoyl-phosphatidate cytidylyltransferase (rxn10224_c0), EC 2.7.7.41
   CTP + 1,2-dianteisopentadecanoyl-sn-glycerol 3-phosphate -> PPi + H+ + CDP-1,2-dianteisopentadecanoylglycerol  (cytosol_0)
   Genes: Latilactobacillus_curvatus_ELA214062__testmultiplegenomes.RAST.CDS.804

171. 5'-nucleotidase (dIMP) (rxn09010_c0), EC 3.1.3.5
   H2O + dIMP -> Phosphate + Deoxyinosine  (cytosol_0)
   Genes: Latilactobacillus_curvatus_ELA214062__testmultiplegenomes.RAST.CDS.1615

172. anteisopentadecanoyl-lipoteichoic acid synthesis (n=24), linked, unsubstituted (rxn10296_c0), EC 2.7.8.12
   24 CDPglycerol + Diglucosyl-1,2 dianteisopentadecanoylglycerol <-> 24 CMP + 24 H+ + Anteisopentadecanoyllipoteichoic acid (n=24), linked, unsubstituted  (cytosol_0)
   Genes: Latilactobacillus_curvatus_ELA214062__testmultiplegenomes.RAST.CDS.180

173. anteisopentadecanoyl-lipoteichoic acid synthesis (n=24), linked, N-acetylglucosamine substituted (rxn10314_c0), EC 2.7.8.-
   24 UDP-N-acetylglucosamine + Anteisopentadecanoyllipoteichoic acid (n=24), linked, unsubstituted <-> 24 UDP + Anteisopentadecanoyllipoteichoic acid (n=24), linked, N-acetyl-D-glucosamine  (cytosol_0)
   Genes: Latilactobacillus_curvatus_ELA214062__testmultiplegenomes.RAST.CDS.1192

174. anteisoheptadecanoyl-lipoteichoic acid synthesis (n=24), linked, unsubstituted (rxn10293_c0), EC 2.7.8.12
   24 CDPglycerol + Diglucosyl-1,2 dianteisoheptadecanoylglycerol <-> 24 CMP + 24 H+ + Anteisoheptadecanoyllipoteichoic acid (n=24), linked, unsubstituted  (cytosol_0)
   Genes: Latilactobacillus_curvatus_ELA214062__testmultiplegenomes.RAST.CDS.180

175. Lysophospholipase L2 (2-acylglycerophosphoethanolamine, n-C14:1) (rxn08840_c0), EC 3.1.1.5
   H2O + 2-Acyl-sn-glycero-3-phosphoethanolamine tetradec-7-enoyl -> H+ + Glycerophosphoethanolamine + tetradecenoate  (cytosol_0)
   Genes: Latilactobacillus_curvatus_ELA214062__testmultiplegenomes.RAST.CDS.27 or Latilactobacillus_curvatus_ELA214062__testmultiplegenomes.RAST.CDS.26

176. 10-methyl-trans-dodec-2-enoyl-ACP:NAD+ oxidoreductase (A-specific) (rxn05436_c0), EC 1.3.1.0
   NADH + H+ + 10-methyl-trans-dodec-2-enoyl-ACP -> NAD + 10-methyl-dodecanoyl-ACP  (cytosol_0)
   Genes: Latilactobacillus_curvatus_ELA214062__testmultiplegenomes.RAST.CDS.1348 or Latilactobacillus_curvatus_ELA214062__testmultiplegenomes.RAST.CDS.1349

177. 9-methyl-trans-dec-2-enoyl-ACP:NAD+ oxidoreductase (A-specific) (rxn05441_c0), EC 1.3.1.0
   NADH + H+ + 9-methyl-trans-dec-2-enoyl-ACP -> NAD + 9-methyl-decanoyl-ACP  (cytosol_0)
   Genes: Latilactobacillus_curvatus_ELA214062__testmultiplegenomes.RAST.CDS.1349 or Latilactobacillus_curvatus_ELA214062__testmultiplegenomes.RAST.CDS.1348

178. PPTT (rxn03892_c0), EC 2.5.1.-, 2.5.1.33
   Isopentenyldiphosphate + pendp -> PPi + H+ + all-trans-Hexaprenyl diphosphate  (cytosol_0)
   Genes: Latilactobacillus_curvatus_ELA214062__testmultiplegenomes.RAST.CDS.609 or Latilactobacillus_curvatus_ELA214062__testmultiplegenomes.RAST.CDS.608

179. trans-hexaprenyltranstransferase (rxn03891_c0), EC 2.5.1.-, 2.5.1.30
   Isopentenyldiphosphate + all-trans-Hexaprenyl diphosphate -> PPi + H+ + all-trans-Heptaprenyl diphosphate  (cytosol_0)
   Genes: Latilactobacillus_curvatus_ELA214062__testmultiplegenomes.RAST.CDS.609 and Latilactobacillus_curvatus_ELA214062__testmultiplegenomes.RAST.CDS.608

180. rxn12008 (rxn12008_c0), EC 2.5.1.-
   all-trans-Heptaprenyl diphosphate + Isopentenyldiphosphate -> H+ + Farnesylfarnesylgeraniol + PPi  (cytosol_0)
   Genes: unknown gene

181. 4-methyl-trans-pent-2-enoyl-ACP:NAD+ oxidoreductase (A-specific) (rxn05445_c0), EC 1.3.1.0
   NADH + H+ + 4-methyl-trans-pent-2-enoyl-ACP -> NAD + 4-methyl-pentanoyl-ACP  (cytosol_0)
   Genes: Latilactobacillus_curvatus_ELA214062__testmultiplegenomes.RAST.CDS.1348 or Latilactobacillus_curvatus_ELA214062__testmultiplegenomes.RAST.CDS.1349

182. 12-methyl-trans-tridec-2-enoyl-ACP:NAD+ oxidoreductase (A-specific) (rxn05449_c0), EC 1.3.1.0
   NADH + H+ + 12-methyl-trans-tridec-2-enoyl-ACP -> NAD + 12-methyl-tridecanoyl-ACP  (cytosol_0)
   Genes: Latilactobacillus_curvatus_ELA214062__testmultiplegenomes.RAST.CDS.1349 or Latilactobacillus_curvatus_ELA214062__testmultiplegenomes.RAST.CDS.1348

183. isopentadecanoyl-lipoteichoic acid synthesis (n=24), linked, unsubstituted (rxn10295_c0), EC 2.7.8.12
   24 CDPglycerol + Diglucosyl-1,2 diisopentadecanoylglycerol <-> 24 CMP + 24 H+ + Isopentadecanoyllipoteichoic acid (n=24), linked, unsubstituted  (cytosol_0)
   Genes: Latilactobacillus_curvatus_ELA214062__testmultiplegenomes.RAST.CDS.180

184. isopentadecanoyl-lipoteichoic acid synthesis (n=24), linked, N-acetylglucosamine substituted (rxn10313_c0), EC 2.7.8.-
   24 UDP-N-acetylglucosamine + Isopentadecanoyllipoteichoic acid (n=24), linked, unsubstituted <-> 24 UDP + Isopentadecanoyllipoteichoic acid (n=24), linked, N-acetyl-D-glucosamine  (cytosol_0)
   Genes: Latilactobacillus_curvatus_ELA214062__testmultiplegenomes.RAST.CDS.1192

185. 14-methyl-trans-hexa-dec-2-enoyl-ACP:NAD+ oxidoreductase (A-specific) (rxn05438_c0), EC 1.3.1.0
   NADH + H+ + 14-methyl-trans-hexa-dec-2-enoyl-ACP -> NAD + 14-methyl-hexa-decanoyl-ACP  (cytosol_0)
   Genes: Latilactobacillus_curvatus_ELA214062__testmultiplegenomes.RAST.CDS.1348 or Latilactobacillus_curvatus_ELA214062__testmultiplegenomes.RAST.CDS.1349

186. Lysophospholipase L2 (2-acylglycerophosphotidate, n-C14:1) (rxn08819_c0), EC 3.1.1.5
   H2O + 2-tetradec-7-enoyl-sn-glycerol 3-phosphate -> 2 H+ + Glycerol-3-phosphate + tetradecenoate  (cytosol_0)
   Genes: Latilactobacillus_curvatus_ELA214062__testmultiplegenomes.RAST.CDS.26 or Latilactobacillus_curvatus_ELA214062__testmultiplegenomes.RAST.CDS.27

187. murein D,D-endopeptidase (murein4px4px4p) (periplasm) (rxn08898_c0)
   H2O + three disacharide linked murein units (tetrapeptide crosslinked tetrapeptide (A2pm->D-ala) & tetrapeptide corsslinked tetrapeptide (A2pm->D-ala)) (middle of chain) <-> three disacharide linked murein units (tetrapeptide crosslinked tetrapeptide (A2pm->D-ala), one uncrosslinked tetrapaptide) (middle of chain)  (cytosol_0)
   Genes: Latilactobacillus_curvatus_ELA214062__testmultiplegenomes.RAST.CDS.283 or Latilactobacillus_curvatus_ELA214062__testmultiplegenomes.RAST.CDS.673

188. diacylglycerol kinase (n-C12:0) (rxn08294_c0), EC 2.7.1.107
   ATP + 1,2-Diacyl-sn-glycerol didodecanoyl -> ADP + 1,2-didodecanoyl-sn-glycerol 3-phosphate  (cytosol_0)
   Genes: Latilactobacillus_curvatus_ELA214062__testmultiplegenomes.RAST.CDS.1500

189. CDP-diacylglycerol synthetase (n-C12:0) (rxn08306_c0), EC 2.7.7.41
   CTP + 1,2-didodecanoyl-sn-glycerol 3-phosphate -> PPi + H+ + CDP-1,2-didodecanoylglycerol  (cytosol_0)
   Genes: Latilactobacillus_curvatus_ELA214062__testmultiplegenomes.RAST.CDS.804

190. 4-methyl-trans-hex-2-enoyl-ACP:NAD+ oxidoreductase (A-specific) (rxn05433_c0), EC 1.3.1.0
   NADH + H+ + 4-methyl-trans-hex-2-enoyl-ACP -> NAD + 4-methyl-hexanoyl-ACP  (cytosol_0)
   Genes: Latilactobacillus_curvatus_ELA214062__testmultiplegenomes.RAST.CDS.1349 or Latilactobacillus_curvatus_ELA214062__testmultiplegenomes.RAST.CDS.1348

191. 6 phospho beta D glucosyl 1 4 D glucose 6 phosphoglucohydrolase (rxn00608_c0), EC 3.2.1.86
   H2O + cellobiose 6-phoshate -> D-Glucose + D-glucose-6-phosphate  (cytosol_0)
   Genes: Latilactobacillus_curvatus_ELA214062__testmultiplegenomes.RAST.CDS.920 or Latilactobacillus_curvatus_ELA214062__testmultiplegenomes.RAST.CDS.132 or Latilactobacillus_curvatus_ELA214062__testmultiplegenomes.RAST.CDS.1604

192. 8-methyl-trans-non-2-enoyl-ACP:NAD+ oxidoreductase (A-specific) (rxn05447_c0), EC 1.3.1.0
   NADH + H+ + 8-methyl-trans-non-2-enoyl-ACP -> NAD + 8-methyl-nonanoyl-ACP  (cytosol_0)
   Genes: Latilactobacillus_curvatus_ELA214062__testmultiplegenomes.RAST.CDS.1349 or Latilactobacillus_curvatus_ELA214062__testmultiplegenomes.RAST.CDS.1348

193. myristoyl-lipoteichoic acid synthesis (n=24), linked, unsubstituted (rxn10290_c0), EC 2.7.8.12
   24 CDPglycerol + Diglucosyl-1,2 dimyristoylglycerol <-> 24 CMP + 24 H+ + Myristoyllipoteichoic acid (n=24), linked, unsubstituted  (cytosol_0)
   Genes: Latilactobacillus_curvatus_ELA214062__testmultiplegenomes.RAST.CDS.180

194. myristoyl-lipoteichoic acid synthesis (n=24), linked, glucose substituted (rxn10299_c0), EC 2.4.1.52
   24 UDP-glucose + Myristoyllipoteichoic acid (n=24), linked, unsubstituted <-> 24 UDP + Myristoyllipoteichoic acid (n=24), linked, glucose substituted  (cytosol_0)
   Genes: Latilactobacillus_curvatus_ELA214062__testmultiplegenomes.RAST.CDS.177

195. myristoyl-lipoteichoic acid synthesis (n=24), linked, N-acetylglucosamine substituted (rxn10308_c0), EC 2.7.8.-
   24 UDP-N-acetylglucosamine + Myristoyllipoteichoic acid (n=24), linked, unsubstituted <-> 24 UDP + Myristoyllipoteichoic acid (n=24), linked, N-acetyl-D-glucosamine  (cytosol_0)
   Genes: Latilactobacillus_curvatus_ELA214062__testmultiplegenomes.RAST.CDS.1192

196. Undecaprenyl-diphospho-N-acetylmuramoyl-(N-acetylglucosamine)- (rxn03409_c0), EC 6.3.1.2
   ATP + NH3 + Undecaprenyl-diphospho-N-acetylmuramoyl--N-acetylglucosamine-L-ala-D-glu-meso-2-6-diaminopimeloyl-D-ala-D-ala -> ADP + Phosphate + H+ + Undecaprenyl-diphospho-N-acetylmuramoyl-(N-acetylglucosamine)-L-alanyl-D-glutaminyl-meso-2,6-diaminopimeloyl-D-alanyl-D-alanine  (cytosol_0)
   Genes: Latilactobacillus_curvatus_ELA214062__testmultiplegenomes.RAST.CDS.1243

197. CDP-glycerol:poly(glycerophosphate) glycerophosphotransferase (rxn10192_c0), EC 2.7.8.12
   45 CDPglycerol + N-Acetyl-beta-D-mannosaminyl-1,4-N-acetyl-D- glucosaminyldiphosphoundecaprenol <-> 45 CMP + 45 H+ + Prenol-45n teichoic acid  (cytosol_0)
   Genes: Latilactobacillus_curvatus_ELA214062__testmultiplegenomes.RAST.CDS.180

198. Poly(glycerol-phosphate) alpha-glucosyltransferase (rxn10193_c0), EC 2.4.1.52
   45 UDP-glucose + Prenol-45n teichoic acid <-> 45 UDP + Prenol-45n teichoic acid-glucose substituted  (cytosol_0)
   Genes: Latilactobacillus_curvatus_ELA214062__testmultiplegenomes.RAST.CDS.177

199. rxn04133 (rxn04133_c0)
   H2O + 5-Hydroxyisourate -> CO2 + H+ + Allantoin  (cytosol_0)
   Genes: unknown gene

200. palmitoyl-lipoteichoic acid synthesis (n=24), linked, unsubstituted (rxn10289_c0), EC 2.7.8.12
   24 CDPglycerol + Diglucosyl-1,2 dipalmitoylglycerol <-> 24 CMP + 24 H+ + Palmitoyllipoteichoic acid (n=24), linked, unsubstituted  (cytosol_0)
   Genes: Latilactobacillus_curvatus_ELA214062__testmultiplegenomes.RAST.CDS.180

201. palmitoyl-lipoteichoic acid synthesis (n=24), linked, glucose substituted (rxn10298_c0), EC 2.4.1.52
   24 UDP-glucose + Palmitoyllipoteichoic acid (n=24), linked, unsubstituted <-> 24 UDP + Palmitoyllipoteichoic acid (n=24), linked, glucose substituted  (cytosol_0)
   Genes: Latilactobacillus_curvatus_ELA214062__testmultiplegenomes.RAST.CDS.177

202. palmitoyl-lipoteichoic acid synthesis (n=24), linked, N-acetylglucosamine substituted (rxn10307_c0), EC 2.7.8.-
   24 UDP-N-acetylglucosamine + Palmitoyllipoteichoic acid (n=24), linked, unsubstituted <-> 24 UDP + Palmitoyllipoteichoic acid (n=24), linked, N-acetyl-D-glucosamine  (cytosol_0)
   Genes: Latilactobacillus_curvatus_ELA214062__testmultiplegenomes.RAST.CDS.1192

203. enoyl-[acyl-carrier-protein] reductase (NADH) (n-C18:0) (rxn08396_c0), EC 1.3.1.9
   NADH + H+ + trans-octadec-2-enoyl-[acyl-carrier protein] <-> NAD + Octadecanoyl-ACP  (cytosol_0)
   Genes: Latilactobacillus_curvatus_ELA214062__testmultiplegenomes.RAST.CDS.1348 or Latilactobacillus_curvatus_ELA214062__testmultiplegenomes.RAST.CDS.1349

204. isotetradecanoyl-Diacylglycerol kinase (rxn10255_c0), EC 2.7.1.107
   ATP + 1,2-Diisotetradecanoyl-sn-glycerol <-> ADP + 1,2-diisotetradecanoyl-sn-glycerol 3-phosphate  (cytosol_0)
   Genes: Latilactobacillus_curvatus_ELA214062__testmultiplegenomes.RAST.CDS.1500

205. isotetradecanoyl-phosphatidate cytidylyltransferase (rxn10222_c0), EC 2.7.7.41
   CTP + 1,2-diisotetradecanoyl-sn-glycerol 3-phosphate -> PPi + H+ + CDP-1,2-diisotetradecanoylglycerol  (cytosol_0)
   Genes: Latilactobacillus_curvatus_ELA214062__testmultiplegenomes.RAST.CDS.804

206. 5-methyl-trans-hex-2-enoyl-ACP:NAD+ oxidoreductase (A-specific) (rxn05439_c0), EC 1.3.1.0
   NADH + H+ + 5-methyl-trans-hex-2-enoyl-ACP -> NAD + 5-methyl-hexanoyl-ACP  (cytosol_0)
   Genes: Latilactobacillus_curvatus_ELA214062__testmultiplegenomes.RAST.CDS.1348 or Latilactobacillus_curvatus_ELA214062__testmultiplegenomes.RAST.CDS.1349

207. diacylglycerol kinase (n-C14:0) (rxn08295_c0), EC 2.7.1.107
   ATP + 1,2-Diacyl-sn-glycerol ditetradecanoyl -> ADP + 1,2-ditetradecanoyl-sn-glycerol 3-phosphate  (cytosol_0)
   Genes: Latilactobacillus_curvatus_ELA214062__testmultiplegenomes.RAST.CDS.1500

208. CDP-diacylglycerol synthetase (n-C14:0) (rxn08307_c0), EC 2.7.7.41
   CTP + 1,2-ditetradecanoyl-sn-glycerol 3-phosphate -> PPi + H+ + CDP-1,2-ditetradecanoylglycerol  (cytosol_0)
   Genes: Latilactobacillus_curvatus_ELA214062__testmultiplegenomes.RAST.CDS.804

209. diacylglycerol kinase (n-C16:1) (rxn08298_c0), EC 2.7.1.107
   ATP + 1,2-Diacyl-sn-glycerol dihexadec-9-enoyl -> ADP + 1,2-dihexadec-9-enoyl-sn-glycerol 3-phosphate  (cytosol_0)
   Genes: Latilactobacillus_curvatus_ELA214062__testmultiplegenomes.RAST.CDS.1500

210. CDP-diacylglycerol synthetase (n-C16:1) (rxn08310_c0), EC 2.7.7.41
   CTP + 1,2-dihexadec-9-enoyl-sn-glycerol 3-phosphate -> PPi + H+ + CDP-1,2-dihexadec-9-enoylglycerol  (cytosol_0)
   Genes: Latilactobacillus_curvatus_ELA214062__testmultiplegenomes.RAST.CDS.804

211. rxn42230_c0, EC 2.5.1.17
   2 ATP + Reduced-Flavoproteins + 2 Cbi(II) <-> 3 H+ + 2 Triphosphate + 2 Adenosyl cobinamide + Oxidized-Flavoproteins  (cytosol_0)
   Genes: Latilactobacillus_curvatus_ELA214062__testmultiplegenomes.RAST.CDS.1355

212. adenylate kinase (Inorganic triphosphate) (rxn10052_c0)
   AMP + Triphosphate <-> ADP + PPi  (cytosol_0)
   Genes: Latilactobacillus_curvatus_ELA214062__testmultiplegenomes.RAST.CDS.935

213. RXN-13329 (rxn23589_c0)
   NH3 + Glyoxalate -> H2O + Iminoglycine  (cytosol_0)
   Genes: unknown gene

214. enterobactin Fe(III) binding (spontaneous) (rxn08502_e0)
   Enterobactin + fe3 -> Fe-enterochlin  (extracellular_0)
   Genes: unknown gene

215. Adenosine 3 5 bisphosphate 3 phosphohydrolase (rxn00137_c0), EC 3.1.3.7
   H2O + Adenosine 3-5-bisphosphate -> Phosphate + AMP  (cytosol_0)
   Genes: unknown gene

216. LPS heptose kinase I (LPS core synthesis) (rxn08708_c0)
   heptosyl-heptosyl-kdo2-lipidA + ATP -> 4 H+ + ADP + phospho-heptosyl-heptosyl-kdo2-lipidA  (cytosol_0)
   Genes: unknown gene

217. heptosyltransferase III (LPS core synthesis) (rxn08712_c0)
   phospho-heptosyl-heptosyl-kdo2-lipidA + ADP-L-glycero-D-manno-heptose -> heptosyl-phospho-heptosyl-heptosyl-kdo2-lipidA + ADP  (cytosol_0)
   Genes: unknown gene

218. LPS heptose kinase II (LPS core synthesis) (rxn08709_c0)
   heptosyl-phospho-heptosyl-heptosyl-kdo2-lipidA + ATP -> phospho-heptosyl-phospho-heptosyl-heptosyl-kdo2-lipidA + ADP + H+  (cytosol_0)
   Genes: unknown gene

219. 3-deoxy-D-manno-octulosonic acid transferase III (LPS core biosynthesis) (rxn08954_c0)
   phospho-heptosyl-phospho-heptosyl-heptosyl-kdo2-lipidA + CMP-KDO -> CMP + kdo-phospho-heptosyl-phospho-heptosyl-heptosyl-kdo2-lipidA + H+  (cytosol_0)
   Genes: unknown gene

220. rhamnosyltransferase I (LPS core biosynthesis) (rxn09225_c0)
   dTDP-rhamnose + kdo-phospho-heptosyl-phospho-heptosyl-heptosyl-kdo2-lipidA + 4 H+ -> dTDP + inner core oligosaccharide lipid A  (cytosol_0)
   Genes: unknown gene

221. glucosyltransferase I (LPS core synthesis) (rxn08618_c0)
   inner core oligosaccharide lipid A + UDP-glucose -> UDP + 4 H+ + glucosyl-inner core oligosaccharide lipid A  (cytosol_0)
   Genes: unknown gene

222. galactosyltransferase I (LPS core synthesis) (rxn08583_c0)
   glucosyl-inner core oligosaccharide lipid A + UDP-glucose -> galactosyl-glucosyl-inner core oligosaccharide lipid A + UDP  (cytosol_0)
   Genes: unknown gene

223. glucosyltransferase II (LPS core synthesis) (rxn08619_c0)
   UDP-glucose + galactosyl-glucosyl-inner core oligosaccharide lipid A -> UDP + glucosyl-galactosyl-glucosyl-inner core oligosaccharide lipid A  (cytosol_0)
   Genes: unknown gene

224. glucosyltransferase III (LPS core synthesis) (rxn08620_c0)
   glucosyl-galactosyl-glucosyl-inner core oligosaccharide lipid A + UDP-glucose -> glucosyl-glucosyl-galactosyl-glucosyl-inner core oligosaccharide lipid A + UDP  (cytosol_0)
   Genes: unknown gene

225. heptosyltransferase IV (LPS core synthesis) (rxn08713_c0)
   ADP-L-glycero-D-manno-heptose + glucosyl-glucosyl-galactosyl-glucosyl-inner core oligosaccharide lipid A -> core oligosaccharide lipid A + ADP  (cytosol_0)
   Genes: unknown gene

226. O-Succinylbenzoyl-CoA 1,4-dihydroxy-2-naphthoate-lyase (rxn02898_c0), EC 4.1.3.36
   Succinylbenzoyl-CoA -> 1-4-Dihydroxy-2-naphthoate + CoA  (cytosol_0)
   Genes: unknown gene

227. menaquinone biosynthesis protein related (rxn04675_c0), EC 2.5.1.64, 4.1.1.71, 4.1.3.-
   Isochorismate + H+ + 2-Oxoglutarate -> SHCHC + CO2 + Pyruvate  (cytosol_0)
   Genes: unknown gene

228. 2-octaprenylphenol hydroxylase (rxn12225_c0)
   2 2-Octaprenylphenol + O2 -> 2 2-Octaprenyl-6-hydroxyphenol  (cytosol_0)
   Genes: unknown gene

229. biotin-carboxyl-carrier-protein:carbon-dioxide ligase (ADP-forming) (rxn06672_c0), EC 6.3.4.14
   ATP + H2CO3 + Holo-[carboxylase] -> ADP + Phosphate + H+ + Carboxybiotin-carboxyl-carrier protein  (cytosol_0)
   Genes: Latilactobacillus_curvatus_ELA214062__testmultiplegenomes.RAST.CDS.1345

230. Acetyl-CoA:carbon-dioxide ligase (ADP-forming) (rxn06673_c0), EC 6.4.1.2
   Acetyl-CoA + Carboxybiotin-carboxyl-carrier protein -> Malonyl-CoA + Holo-[carboxylase]  (cytosol_0)
   Genes: Latilactobacillus_curvatus_ELA214062__testmultiplegenomes.RAST.CDS.1346 and Latilactobacillus_curvatus_ELA214062__testmultiplegenomes.RAST.CDS.1347